ModelinRefCondition_pre6a (SystemsBioinformatics/cbmpy): Fructose and mannose metabolism
Organism: an organism or community that the file does not name
3 reactions.
The model file names no subsystems; reactions are grouped by the subsystem or pathway that their identifiers have in BiGG, VMH, KEGG or MetaCyc, so a group may be only a fragment of its pathway.

- H+ + NADPH + GDP-4-dehydro-6-deoxy-D-mannose → NADP+ + GDP-L-fucose in the cytosol. GDP-L-fucose synthase (EC 1.1.1.271), no gene assigned.
- D-Fructose 1-phosphate ⇌ D-Glyceraldehyde + Dihydroxyacetone phosphate in the cytosol. D-Fructose 1-phosphate D-glyceraldehyde-3-phosphate-lyase (EC 4.1.2.13), no gene assigned.
- H+ + GTP + D-Mannose 1-phosphate → Diphosphate + GDP-D-mannose in the cytosol. mannose-1-phosphate guanylyltransferase (EC 2.7.7.13), no gene assigned.